AGORA2 Streptococcus mutans TCI 116: Nucleotide interconversion
Organism: Streptococcus mutans TCI 116
48 reactions and 47 genes.

- AMP + ATP <-> 2 ADP in the cytosol. Adenylate Kinase (EC 2.7.4.3), encoded by I6L88_RS07980 [WP_002262319.1] or K5W_RS0109010.
- ATP -> 3,5-cyclic AMP(1-) + Diphosphate in the cytosol. Adenylate Cyclase (EC 4.6.1.1), encoded by (I6L88_RS04170 [WP_002265026.1] or K5W_RS0104715) or (K5W_RS0104715 or I6L88_RS04170 [WP_002265026.1]).
- ADPribose + Water -> AMP + 2 proton + alpha-D-Ribose 5-phosphate in the cytosol. ADPribose Diphosphatase (EC 3.6.1.13), encoded by WP_002263556.1 or K5W_RS0106400 or I6L88_RS01585 [WP_002263613.1] or K5W_RS0107400.
- L-aspartate + GTP + IMP -> N6-(1,2-Dicarboxyethyl)-AMP + GDP + 2 proton + hydrogenphosphate in the cytosol. Adenylosuccinate Synthase (EC 6.3.4.4), encoded by WP_002262728.1 or K5W_RS0101125.
- Water + adenosine 3,5-bismonophosphate(4-) -> AMP + hydrogenphosphate in the cytosol. 3, 5-Bisphosphate Nucleotidase (EC 3.1.3.7, 3.1.3.97), no gene assigned.
- ATP + Cytidine -> ADP + CMP + proton in the cytosol. ATPcytidine 5-Phosphotransferase (EC 2.7.1.213, 2.7.1.48), encoded by K5W_RS0106255 or WP_002262709.1.
- Cytidine + GTP -> CMP + GDP + proton in the cytosol. cytidine kinase (GTP) (EC 2.7.1.213, 2.7.1.48), encoded by K5W_RS0106255 or WP_002262709.1.
- Cytidine + ITP(3-) -> CMP + proton + IDP(3-) in the cytosol. ITPcytidine 5-phosphotransferase (EC 2.7.4.14), encoded by cmk [WP_011074539.1] or K5W_RS0103110.
- ATP + CMP <-> ADP + CDP in the cytosol. Cytidylate Kinase (CMP) (EC 2.7.4.14, 2.7.4.25), encoded by K5W_RS0103110 or cmk [WP_011074539.1].
- CDP + Reduced thioredoxin -> dCDP + Water + Oxidized thioredoxin in the cytosol. Ribonucleoside-Diphosphate Reductase (CDP) (EC 1.17.4.1), encoded by K5W_RS0102970 and K5W_RS0102975 and K5W_RS0107965.
- ATP + dCMP <-> ADP + dCDP in the cytosol. Cytidylate Kinase (dCMP) (EC 2.7.4.13, 2.7.4.14, 2.7.4.25), encoded by cmk [WP_011074539.1] or K5W_RS0103110.
- ATP + dGMP <-> ADP + dGDP in the cytosol. Deoxyguanylate Kinase (dGMP:ATP) (EC 2.7.4.12, 2.7.4.13, 2.7.4.8), encoded by (gmk [WP_002263045.1] or K5W_RS0102095) or (gmk [WP_002263045.1] or K5W_RS0102095).
- ATP + Deoxyuridine -> ADP + dUMP + proton in the cytosol. Deoxyuridine Kinase (ATP:Deoxyuridine) (EC 2.7.1.145, 2.7.1.21), encoded by WP_002262254.1 or K5W_RS0104895.
- dUMP + 5,10-Methylenetetrahydrofolate -> 7,8-Dihydrofolate + dTMP in the cytosol. Thymidylate Synthase (EC 2.1.1.45), encoded by K5W_RS0104200 or WP_002263663.1.
- ATP + dTMP -> ADP + dTDP in the cytosol. DTMP Kinase (EC 2.7.4.12, 2.7.4.13, 2.7.4.9), encoded by WP_002262681.1 or K5W_RS0107540.
- ATP + dTDP <-> ADP + dTTP in the cytosol. Nucleoside-Diphosphate Kinase (ATP:dTDP) (EC 2.7.4.6), no gene assigned.
- ATP + dUMP <-> ADP + dUDP in the cytosol. ATP:dUMP Phosphotransferase (EC 3.2.1.18), encoded by K5W_RS0102095 or gmk [WP_002263045.1].
- Deoxyuridine + hydrogenphosphate <-> 2-Deoxy-D-ribose 1-phosphate + uracil in the cytosol. Deoxyuridine Phosphorylase (EC 2.4.2.1, 2.4.2.2, 2.4.2.3, 2.4.2.4), encoded by (K5W_RS0105555 or K5W_RS0105565) or (WP_002262219.1 or K5W_RS0105065) or (WP_002263213.1 or WP_002279583.1 or deoD [WP_002263215.1]).
- ATP + GMP <-> ADP + GDP in the cytosol. Guanylate Kinase (GMP:ATP) (EC 2.7.4.8), encoded by (K5W_RS0102095 or gmk [WP_002263045.1]) or (K5W_RS0102095 or gmk [WP_002263045.1]).
- Water + IMP + Nicotinamide adenine dinucleotide -> proton + Nicotinamide adenine dinucleotide - reduced + Xanthosine 5-phosphate in the cytosol. IMP Dehydrogenase (EC 1.1.1.205), encoded by K5W_RS0109705 or WP_002262457.1.
- Water + Xanthosine 5-phosphate -> hydrogenphosphate + xanthosine in the cytosol. 5-Nucleotidase (XMP) (EC 3.1.3.5), encoded by WP_032537016.1 or K5W_RS0105480.
- hydrogenphosphate + xanthosine <-> alpha-D-Ribose 1-phosphate + Xanthine in the cytosol. Purine-Nucleoside Phosphorylase (Xanthosine) (EC 2.4.2.-, 2.4.2.1), encoded by (K5W_RS0105555 or K5W_RS0105565) or (WP_002279583.1 or WP_002263213.1 or deoD [WP_002263215.1]).
- Adenosine + hydrogenphosphate <-> Adenine + alpha-D-Ribose 1-phosphate in the cytosol. Purine-Nucleoside Phosphorylase (Adenosine) (EC 2.4.2.1), encoded by (K5W_RS0105555 or K5W_RS0105565) or (deoD [WP_002263215.1] or WP_002263213.1 or WP_002279583.1).
- Guanosine + Water + proton <-> Ammonium + xanthosine in the cytosol. Guanosine Aminohydrolase (EC 3.5.4.15), encoded by K5W_RS0105725 or WP_002263181.1.
- ATP + GDP <-> ADP + GTP in the cytosol. Nucleoside-Diphosphate Kinase (ATP:GDP) (EC 2.7.4.6), no gene assigned.
- ATP + UDP <-> ADP + UTP in the cytosol. Nucleoside-Diphosphate Kinase (ATP:UDP) (EC 2.7.4.6), no gene assigned.
- ATP + Ammonium + UTP -> ADP + CTP + 2 proton + hydrogenphosphate in the cytosol. CTP Synthase (NH3) (EC 6.3.4.2), encoded by K5W_RS0100435 or (WP_002264885.1 or K5W_RS0101420).
- CTP + Reduced thioredoxin -> dCTP + Water + Oxidized thioredoxin in the cytosol. ribonucleoside-triphosphate reductase (CTP) (EC 1.17.4.2), encoded by K5W_RS0109330.
- Cytidine + UTP -> CMP + proton + UDP in the cytosol. UTPcytidine 5-phosphotransferase (EC 2.7.1.48), encoded by K5W_RS0106255 or WP_002262709.1.
- Reduced thioredoxin + UTP -> dUTP + Water + Oxidized thioredoxin in the cytosol. ribonucleoside-triphosphate reductase (UTP) (EC 1.17.4.2), encoded by K5W_RS0109330.
- ATP + Nucleoside phosphate <-> ADP + Nucleoside diphosphate in the cytosol. ATP:nucleoside-phosphate phosphotransferase, encoded by K5W_RS0102095 or gmk [WP_002263045.1].
- dAMP(2-) + Water -> 2-deoxyadenosine + hydrogenphosphate in the cytosol. 5-Nucleotidase (dAMP) (EC 3.1.3.5, 3.1.3.89), encoded by K5W_RS0105480 or WP_032537016.1.
- 2-deoxyadenosine + Water + proton -> Deoxyinosine + Ammonium in the cytosol. Deoxyadenosine Deaminase (EC 3.5.4.4), encoded by WP_002267283.1 or K5W_RS0105880.
- AMP + Water -> Adenosine + hydrogenphosphate in the cytosol. 5-Nucleotidase (AMP) (EC 3.1.3.5), encoded by K5W_RS0105480 or WP_032537016.1.
- Adenosine + ATP -> ADP + AMP + proton in the cytosol. Adenosine Kinase (EC 2.7.1.20, 2.7.1.74), encoded by K5W_RS0107300 or WP_002310474.1.
- dGMP + Water -> Deoxyguanosine + hydrogenphosphate in the cytosol. 5-Nucleotidase (dGMP) (EC 3.1.3.5, 3.1.3.89), encoded by WP_032537016.1 or K5W_RS0105480.
- GMP + Water -> Guanosine + hydrogenphosphate in the cytosol. 5-Nucleotidase (GMP) (EC 3.1.3.5), encoded by WP_032537016.1 or K5W_RS0105480.
- ADP + Reduced thioredoxin -> dADP + Water + Oxidized thioredoxin in the cytosol. Ribonucleoside-Diphosphate Reductase (ADP) (EC 1.17.4.1), encoded by K5W_RS0102970 and K5W_RS0107965 and K5W_RS0102975.
- dATP + GMP <-> dADP + GDP in the cytosol. guanylate kinase (GMPdATP) (EC 2.7.4.8), encoded by gmk [WP_002263045.1] or K5W_RS0102095.
- ATP + dAMP(2-) <-> ADP + dADP in the cytosol. ATP:AMP Phosphotransferase Ec:2.7.4.11, encoded by K5W_RS0109010 or I6L88_RS07980 [WP_002262319.1].
- GDP + Reduced thioredoxin -> dGDP + Water + Oxidized thioredoxin in the cytosol. Ribonucleoside-Diphosphate Reductase (GDP) (EC 1.17.4.1), encoded by K5W_RS0107965 and K5W_RS0102975 and K5W_RS0102970.
- Reduced thioredoxin + UDP -> dUDP + Water + Oxidized thioredoxin in the cytosol. Ribonucleoside-Diphosphate Reductase (UDP) (EC 1.17.4.1), encoded by K5W_RS0102970 and K5W_RS0102975 and K5W_RS0107965.
- ATP + Reduced thioredoxin -> dATP + Water + Oxidized thioredoxin in the cytosol. ribonucleoside-triphosphate reductase (ATP) (EC 1.17.4.2), encoded by K5W_RS0109330.
- GTP + Reduced thioredoxin -> dGTP + Water + Oxidized thioredoxin in the cytosol. ribonucleoside-triphosphate reductase (GTP) (EC 1.17.4.2), encoded by K5W_RS0109330.
- dGTP + Water -> Deoxyguanosine + triphosphate(5-) in the cytosol. Nucleoside triphosphate tripolyhydrolase (EC 3.1.5.1), encoded by K5W_RS0103210.
- AMP + triphosphate(5-) <-> ADP + Diphosphate in the cytosol. adenylate kinase (Inorganic triphosphate) (EC 2.7.4.3), encoded by I6L88_RS07980 [WP_002262319.1] or K5W_RS0109010.
- ATP + Thymidine -> ADP + dTMP + proton in the cytosol. Thymidine Kinase (ATP:Thymidine) (EC 2.7.1.145, 2.7.1.21), encoded by K5W_RS0104895 or WP_002262254.1.
- ATP + UMP <-> ADP + UDP in the cytosol. UMP Kinase (EC 2.7.4.14, 2.7.4.22, 2.7.4.4), encoded by (I6L88_RS07980 [WP_002262319.1] or K5W_RS0109010) or (K5W_RS0102095 or gmk [WP_002263045.1]).

Genes: I6L88_RS07980, K5W_RS0109010, I6L88_RS04170, K5W_RS0104715, K5W_RS0107300, WP_002310474.1, WP_002263556.1, K5W_RS0106400, I6L88_RS01585, K5W_RS0107400, WP_002262728.1, K5W_RS0101125, K5W_RS0100435, WP_002264885.1, K5W_RS0101420, K5W_RS0106255, WP_002262709.1, cmk, K5W_RS0103110, WP_002267283.1, K5W_RS0105880, gmk, K5W_RS0102095, WP_002262681.1, K5W_RS0107540, WP_002262254.1, K5W_RS0104895, K5W_RS0105555, K5W_RS0105565, WP_002262219.1, K5W_RS0105065, WP_002263213.1, WP_002279583.1, deoD, K5W_RS0109705, WP_002262457.1, WP_032537016.1, K5W_RS0105480, K5W_RS0103210, K5W_RS0102970, K5W_RS0107965, K5W_RS0102975, K5W_RS0109330, K5W_RS0104200, WP_002263663.1, K5W_RS0105725, WP_002263181.1